KBase model GCF_000736415.1: genome-scale metabolic model of Campylobacter iguaniorum

The model has 870 reactions, 857 metabolites and 500 genes. Metabolites by compartment: cytosol 798, extracellular space 59.
The model file names no subsystems; reactions are grouped by the subsystem or pathway that their identifiers have in BiGG, VMH, KEGG or MetaCyc, so a group may be only a fragment of its pathway.

Subsystems (reactions, genes):
- Reactions with no subsystem: 210, 151
- Exchange and demand reactions: 61, 0
- Glycerophospholipid metabolism: 59, 10
- Transport: 41, 30
- Purine metabolism: 32, 23
- Fatty acid biosynthesis: 29, 11
- Pyrimidine metabolism: 27, 20
- Porphyrin and chlorophyll metabolism: 20, 11
- Phenylalanine, tyrosine and tryptophan biosynthesis: 19, 16
- Lipopolysaccharide biosynthesis: 18, 9
- Transport, Inner Membrane: 17, 18
- Folate biosynthesis: 15, 10
- Arginine and proline metabolism: 15, 12
- Glycine, serine and threonine metabolism: 14, 14
- Glycolysis / Gluconeogenesis: 12, 13
- Terpenoid backbone biosynthesis: 12, 6
- Pantothenate and CoA biosynthesis: 11, 8
- Amino sugar and nucleotide sugar metabolism: 11, 14
- Ubiquinone and other terpenoid-quinone biosynthesis: 11, 3
- Histidine metabolism: 10, 11
- Alanine, aspartate and glutamate metabolism: 10, 14
- Lipopolysaccharide Biosynthesis / Recycling: 10, 0
- Cysteine and methionine metabolism: 9, 7
- Riboflavin metabolism: 9, 6
- Valine, leucine and isoleucine biosynthesis: 8, 6
- Lysine biosynthesis: 8, 5
- Nicotinate and nicotinamide metabolism: 8, 5
- Peptidoglycan biosynthesis: 7, 4
- Oxidative Phosphorylation: 7, 15
- Citrate cycle (TCA cycle): 7, 5
- One carbon pool by folate: 7, 4
- Inorganic Ion Transport and Metabolism: 7, 11
- Cofactor and Prosthetic Group Biosynthesis: 6, 6
- Vitamin B6 metabolism: 6, 5
- Pentose phosphate pathway: 6, 5
- Thiamine metabolism: 5, 4
- Streptomycin biosynthesis: 4, 3
- Biotin metabolism: 4, 4
- Lysine degradation: 3, 2
- Pentose and glucuronate interconversions: 3, 3
- Transport, Vacuolar: 3, 2
- Valine, leucine and isoleucine degradation: 3, 1
- D-Alanine metabolism: 3, 2
- Citric Acid Cycle: 3, 3
- Fructose and mannose metabolism: 3, 3
- D-Glutamine and D-glutamate metabolism: 3, 3
- Transport, extracellular: 3, 2
- Pyruvate metabolism: 2, 2
- Phenylalanine metabolism: 2, 3
- Taurine and hypotaurine metabolism: 2, 2
- Methane metabolism: 2, 2
- Carbon fixation in photosynthetic organisms: 2, 2
- superpathway of chorismate metabolism: 2, 1
- Glyoxylate and dicarboxylate metabolism: 2, 2
- Propanoate metabolism: 2, 2
- Butanoate metabolism: 2, 3
- Glutathione metabolism: 2, 4
- Benzoate degradation: 2, 2
- beta-Alanine metabolism: 2, 2
- long-chain fatty acid activation: 2, 1
- Glycerolipid metabolism: 2, 2
- Lipid A-core biosynthesis (E. coli K-12): 2, 0
- Caffeine metabolism: 2, 0
- S-adenosyl-L-methionine cycle I: 1, 1
- superpathway of (Kdo)2-lipid A biosynthesis: 1, 1
- (aminomethyl)phosphonate degradation: 1, 1
- Cysteine Metabolism: 1, 1
- Alternate Carbon Metabolism: 1, 2
- Purine and Pyrimidine Biosynthesis: 1, 1
- superpathway of phospholipid biosynthesis I (bacteria): 1, 2
- Peptidoglycan Metabolism: 1, 1
- Aminobenzoate degradation: 1, 2
- superoxide radicals degradation: 1, 1
- TCA cycle VII (acetate-producers): 1, 1
- Nitrogen metabolism: 1, 1
- Galactose metabolism: 1, 1
- Polyketide sugar unit biosynthesis: 1, 2
- Oxidoreduction of electron transfer metabolites: 1, 13
- rubber biosynthesis: 1, 1
- ATP biosynthesis: 1, 6
- aerobic respiration I (cytochrome c): 1, 2
- Selenocompound metabolism: 1, 1
- Central Metabolism: 1, 4
- Carbon fixation pathways in prokaryotes: 1, 2
- Channel-type facilitator: 1, 2
- Styrene degradation: 1, 2
- Nucleotide Metabolism: 1, 1
- arsenic detoxification (mammals): 1, 1
- superpathway of histidine, purine, and pyrimidine biosynthesis: 1, 1
- Transport, Outer Membrane Porin: 1, 1
- Tryptophan metabolism: 1, 2
- Fatty acid activation: 1, 1
- L-lysine biosynthesis I: 1, 0
- Threonine and Lysine Metabolism: 1, 0
- L-isoleucine degradation I: 1, 0
- L-leucine degradation I: 1, 0
- Teichoic acid biosynthesis: 1, 0
- Lipids: 1, 0
- Valine, leucine, and isoleucine metabolism: 1, 0
- Toluene degradation: 1, 0
- Chloroalkane and chloroalkene degradation: 1, 0
- Fatty acid synthesis: 1, 0

Biomass reaction GramNegativeBiomass auto biomass: 35.5403 H2O + 40.1102 ATP + 0.00309647 NAD + 0.00309647 NADP + 0.00309647 CoA + 0.00309647 FAD + 0.00309647 Pyridoxal phosphate + 0.00309647 S-Adenosyl-L-methionine + 0.219088 L-Glutamate + 0.00309647 Heme + 0.00309647 Mn2+ + 0.50987 Glycine + 0.00309647 Zn2+ + 0.427934 L-Alanine + 0.135407 GTP + 0.285438 L-Lysine + 0.200831 L-Aspartate + 0.00309647 GSH + 0.00309647 Sulfate + 0.246697 L-Arginine + 0.0841036 CTP + 0.219088 L-Glutamine + 0.179456 L-Serine + 0.00309647 TPP + 0.00309647 Cu2+ + 0.127801 L-Methionine + 0.0908319 UTP + 0.00309647 Ca2+ + 0.0472019 L-Tryptophan + 0.154519 L-Phenylalanine + 0.120677 L-Tyrosine + 0.0761465 L-Cysteine + 0.00309647 Tetrahydrofolate + 0.00309647 Cl- + 0.375389 L-Leucine + 0.0206056 dATP + 0.00309647 Putrescine + 0.0792636 L-Histidine + 0.184355 L-Proline + 0.200831 L-Asparagine + 0.00309647 Co2+ + 0.352233 L-Valine + 0.211073 L-Threonine + 0.00309647 Calomide + 0.00309647 10-Formyltetrahydrofolate + 0.00309647 K+ + 0.00309647 Riboflavin + 0.0114405 dGTP + 0.00309647 Mg + 0.00309647 Spermidine + 0.241799 L-Isoleucine + 0.00309647 5-Methyltetrahydrofolate + 0.0114405 dCTP + 0.0206056 TTP + 0.00309647 Siroheme + 0.0250106 Bactoprenyl diphosphate + 0.00309647 Fe2+ + 0.00309647 fe3 + 0.00309647 ACP + 0.00309647 2-Demethylmenaquinone 8 + 0.0250106 core oligosaccharide lipid A + 0.00309647 Menaquinone 8 + 0.010648 phosphatidylethanolamine dioctadecanoyl + 0.010648 Phosphatidylglycerol dioctadecanoyl + 0.00309647 Ubiquinone-8 + 0.0250106 Peptidoglycan polymer (n subunits) + 0.010648 Diisoheptadecanoylphosphatidylethanolamine + 0.010648 Dianteisoheptadecanoylphosphatidylethanolamine + 0.010648 Diisoheptadecanoylphosphatidylglycerol + 0.010648 Dianteisoheptadecanoylphosphatidylglycerol + 0.010648 Stearoylcardiolipin (B. subtilis) + 0.010648 Isoheptadecanoylcardiolipin (B. subtilis) + 0.010648 Anteisoheptadecanoylcardiolipin (B. subtilis) + Protein biosynthesis + DNA replication + RNA transcription => 40 ADP + 39.9969 Phosphate + 0.48461 PPi + 40 H+ + 0.00309647 Dimethylbenzimidazole + 0.00309647 Cobinamide + Biomass + 0.00309647 apo-ACP + 0.0250106 Peptidoglycan polymer (n-1 subunits)